Lactobacillus casei CRF28 (Tjmoutinho/Lactobacillus): Histidine metabolism
Organism: Lacticaseibacillus casei CRF28
15 reactions and 16 genes.
The model file names no subsystems; reactions are grouped by the subsystem or pathway that their identifiers have in BiGG, VMH, KEGG or MetaCyc, so a group may be only a fragment of its pathway.

1. 5-Amino-2-oxopentanoate:2-oxoglutarate aminotransferase, EC 2.6.1.9
   2-Oxoglutarate + L-histidinol-phosphate ⇌ L-Glutamate + imidazole acetol-phosphate  (cytosol)
   Genes: 1051654_._3_._peg_._1350 or 1051654_._3_._peg_._1360

2. N-Formyl-L-glutamate amidohydrolase, EC 3.5.1.68
   H2O + N-Formyl-L-glutamate ⇌ L-Glutamate + Formate  (cytosol)
   Genes: 1051654_._3_._peg_._1488

3. N-Formimino-L-glutamate formiminohydrolase, EC 3.5.3.8
   L-Glutamate + Formamide → H2O + N-Formimino-L-glutamate  (cytosol)
   Genes: 1051654_._3_._peg_._1844

4. 5-Formiminotetrahydrofolate:L-glutamate N-formiminotransferase, EC 2.1.2.5
   L-Glutamate + 5-Formiminotetrahydrofolate ⇌ Tetrahydrofolate + N-Formimino-L-glutamate  (cytosol)
   Genes: 1051654_._3_._peg_._1571

5. N-Formyl-L-aspartate amidohydrolase, EC 3.5.1.15, 3.5.1.8
   H2O + N-Formyl-L-aspartate ⇌ L-Aspartate + Formate  (cytosol)
   Genes: 1051654_._3_._peg_._2949

6. 1-(5-phospho-D-ribosyl)-ATP:diphosphate phospho-alpha-D-ribosyl-transferase, EC 2.4.2.17
   ATP + PRPP → PPi + H+ + Phosphoribosyl-ATP  (cytosol)
   Genes: 1051654_._3_._peg_._1359

7. Phosphoribosyl-ATP pyrophosphohydrolase, EC 3.6.1.31
   H2O + Phosphoribosyl-ATP → PPi + 2 H+ + Phosphoribosyl-AMP  (cytosol)
   Genes: 1051654_._3_._peg_._1351 and 1051654_._3_._peg_._1352

8. 1-(5-phospho-D-ribosyl)-AMP 1,6-hydrolase, EC 3.5.4.19
   H2O + Phosphoribosyl-AMP ⇌ phosphoribosylformiminoaicar-phosphate  (cytosol)
   Genes: 1051654_._3_._peg_._1351 and 1051654_._3_._peg_._1352

9. N-(5'-Phospho-D-ribosylformimino)-5-amino-1- (5''-phospho-D-ribosyl)-4-imidazolecarboxamide ketol-isomerase, EC 5.3.1.16
   H+ + phosphoribosylformiminoaicar-phosphate ⇌ phosphoribulosylformimino-AICAR-phosphate  (cytosol)
   Genes: 1051654_._3_._peg_._1354

10. Imidazole-glycerol-3-phosphate synthase, EC 2.4.2.-, 4.1.3.-, 4.3.2.10
   L-Glutamine + phosphoribulosylformimino-AICAR-phosphate → L-Glutamate + 2 H+ + D-erythro-imidazol-glycerol-phosphate + AICAR  (cytosol)
   Genes: 1051654_._3_._peg_._1353

11. D-erythro-1-(Imidazol-4-yl)glycerol 3-phosphate hydro-lyase, EC 4.2.1.19
   D-erythro-imidazol-glycerol-phosphate → H2O + imidazole acetol-phosphate  (cytosol)
   Genes: 1051654_._3_._peg_._1356 or 1051654_._3_._peg_._3182

12. L-Histidinol-phosphate phosphohydrolase, EC 3.1.3.15
   H2O + L-histidinol-phosphate → Phosphate + L-Histidinol  (cytosol)
   Genes: 1051654_._3_._peg_._1121

13. L-Histidinol:NAD+ oxidoreductase, EC 1.1.1.23
   NAD + L-Histidinol ⇌ NADH + H+ + L-Histidinal  (cytosol)
   Genes: 1051654_._3_._peg_._1357 or 1051654_._3_._peg_._1357

14. L-Histidinal:NAD+ oxidoreductase, EC 1.1.1.23
   H2O + NAD + L-Histidinal → NADH + 2 H+ + L-Histidine  (cytosol)
   Genes: 1051654_._3_._peg_._1357 or 1051654_._3_._peg_._1357

15. beta-Alanyl-N(pai)-methyl-L-histidine hydrolase, EC 3.4.13.20, 3.4.13.5
   H2O + Anserine ⇌ beta-Alanine + 1-Methylhistidine  (cytosol)
   Genes: 1051654_._3_._peg_._703

Genes: 1051654_._3_._peg_._1350, 1051654_._3_._peg_._1360, 1051654_._3_._peg_._1359, 1051654_._3_._peg_._1121, 1051654_._3_._peg_._1357, 1051654_._3_._peg_._1488, 1051654_._3_._peg_._1351, 1051654_._3_._peg_._1352, 1051654_._3_._peg_._703, 1051654_._3_._peg_._1354, 1051654_._3_._peg_._2949, 1051654_._3_._peg_._1353, 1051654_._3_._peg_._1844, 1051654_._3_._peg_._1356, 1051654_._3_._peg_._3182, 1051654_._3_._peg_._1571